Transport in an organism or community that the file does not name (part 49 of 103)
Subsystem of modelKMX_Insulin (edkerk/pcSecYeastSpecies), a genome-scale metabolic model of an organism or community that the file does not name. It holds 21468 reactions and 269 genes.
The model file names no subsystems; reactions are grouped by the subsystem or pathway that their identifiers have in BiGG, VMH, KEGG or MetaCyc, so a group may be only a fragment of its pathway.

reaction | equation | compartment | EC | gene rule | PMID
KLMA 20471 OG M1 M9 ERAD sec Dsk2p Rad23p Png1p Uba1p complex | KLMA 20471 OG M1 M9 misf G6 [cytoplasm] → 14 N-acetyl-alpha-D-glucosamine 1-phosphate [cytoplasm] + 50 D-mannose [endoplasmic reticulum] + KLMA 20471 misfolding [cytoplasm] | several | - | - | -
KLMA 20471 OG M1 M8 GNG G4 GOG G2 mature LDSV Arf1p Sec3p Sec5p Sec6p Sec8p Sec10p Sec15p Exo70p Exo84p Sec4p Chc1p Clc1p | H2O [cytoplasm] + GTP [cytoplasm] + KLMA 20471 OG M1 M8 GNG G4 GOG G2 mature[Golgi] [Golgi] → H+ [cytoplasm] + phosphate [cytoplasm] + GDP [cytoplasm] + KLMA_20471_folding [cell envelope] | several | - | - | -
r_1220_1_complex_formation | KLMA_20471_folding [cell envelope] → r 1220 1 complex [cytoplasm] | several | - | - | -
r_1238_1_complex_formation | KLMA_20471_folding [cell envelope] → r 1238 1 complex [cytoplasm] | several | - | - | -
r_1244_1_complex_formation | KLMA_20471_folding [cell envelope] → r 1244 1 complex [cytoplasm] | several | - | - | -
r_1246_1_complex_formation | KLMA_20471_folding [cell envelope] → r 1246 1 complex [cytoplasm] | several | - | - | -
r_1248_1_complex_formation | KLMA_20471_folding [cell envelope] → r 1248 1 complex [cytoplasm] | several | - | - | -
r_1250_1_complex_formation | KLMA_20471_folding [cell envelope] → r 1250 1 complex [cytoplasm] | several | - | - | -
r_1252_1_complex_formation | KLMA_20471_folding [cell envelope] → r 1252 1 complex [cytoplasm] | several | - | - | -
r_1254_1_complex_formation | KLMA_20471_folding [cell envelope] → r 1254 1 complex [cytoplasm] | several | - | - | -
r_1256_1_complex_formation | KLMA_20471_folding [cell envelope] → r 1256 1 complex [cytoplasm] | several | - | - | -
r_1258_1_complex_formation | KLMA_20471_folding [cell envelope] → r 1258 1 complex [cytoplasm] | several | - | - | -
r_1260_1_complex_formation | KLMA_20471_folding [cell envelope] → r 1260 1 complex [cytoplasm] | several | - | - | -
r_1262_1_complex_formation | KLMA_20471_folding [cell envelope] → r 1262 1 complex [cytoplasm] | several | - | - | -
r_1264_1_complex_formation | KLMA_20471_folding [cell envelope] → r 1264 1 complex [cytoplasm] | several | - | - | -
r_1266_1_complex_formation | KLMA_20471_folding [cell envelope] → r 1266 1 complex [cytoplasm] | several | - | - | -
r_1268_1_complex_formation | KLMA_20471_folding [cell envelope] → r 1268 1 complex [cytoplasm] | several | - | - | -
r_1270_1_complex_formation | KLMA_20471_folding [cell envelope] → r 1270 1 complex [cytoplasm] | several | - | - | -
r_1272_1_complex_formation | KLMA_20471_folding [cell envelope] → r 1272 1 complex [cytoplasm] | several | - | - | -
r_1274_1_complex_formation | KLMA_20471_folding [cell envelope] → r 1274 1 complex [cytoplasm] | several | - | - | -
r_1282_1_complex_formation | KLMA_20471_folding [cell envelope] → r 1282 1 complex [cytoplasm] | several | - | - | -
r_1284_1_complex_formation | KLMA_20471_folding [cell envelope] → r 1284 1 complex [cytoplasm] | several | - | - | -
r_1294_1_complex_formation | KLMA_20471_folding [cell envelope] → r 1294 1 complex [cytoplasm] | several | - | - | -
r_1303_1_complex_formation | KLMA_20471_folding [cell envelope] → r 1303 1 complex [cytoplasm] | several | - | - | -
r_1305_1_complex_formation | KLMA_20471_folding [cell envelope] → r 1305 1 complex [cytoplasm] | several | - | - | -
Importing KLMA_20484 into m | KLMA 20484 peptide [cytoplasm] → KLMA 20484 peptide [mitochondrion] | several | - | - | -
export KLMA_20484 subunit from m | KLMA 20484 subunit [mitochondrion] → KLMA 20484 subunit [cytoplasm] | several | - | - | -
KLMA_20485 Signal peptidase | H2O [cytoplasm] + KLMA 20485 translocate 3 [cytoplasm] → KLMA_20485 [endoplasmic reticulum] + KLMA_20485_sp [endoplasmic reticulum] | several | - | - | -
KLMA_20485_export sp to cytosol | KLMA_20485_sp [endoplasmic reticulum] → KLMA 20485 sp [cytoplasm] | several | - | - | -
KLMA_20485_M9_Survaliancecplx formation of misfoled protein_Yos9p_Hrd1p_Hrd3p | 8 Ubiquitin for Transfer [cytoplasm] + KLMA_20485_M9_misf_G5 [endoplasmic reticulum] → 8 Ubiquitin [cytoplasm] + KLMA 20485 M9 misf G6 [cytoplasm] | several | - | - | -
KLMA 20485 M9 ERAD sec Dsk2p Rad23p Png1p Uba1p complex | KLMA 20485 M9 misf G6 [cytoplasm] → 2 N-acetyl-alpha-D-glucosamine 1-phosphate [cytoplasm] + 7 D-mannose [endoplasmic reticulum] + KLMA 20485 misfolding [cytoplasm] | several | - | - | -
KLMA 20485 M8 GNG G4 mature LDSV Arf1p Sec3p Sec5p Sec6p Sec8p Sec10p Sec15p Exo70p Exo84p Sec4p Chc1p Clc1p | H2O [cytoplasm] + GTP [cytoplasm] + KLMA 20485 M8 GNG G4 mature[Golgi] [Golgi] → H+ [cytoplasm] + phosphate [cytoplasm] + GDP [cytoplasm] + KLMA_20485_folding [cell envelope] | several | - | - | -
r_1405_7_fwd_complex_formation | KLMA_20485_folding [cell envelope] → r 1405 7 fwd complex [cytoplasm] | several | - | - | -
r_1405_7_rvs_complex_formation | KLMA_20485_folding [cell envelope] → r 1405 7 rvs complex [cytoplasm] | several | - | - | -
r_1407_7_fwd_complex_formation | KLMA_20485_folding [cell envelope] → r 1407 7 fwd complex [cytoplasm] | several | - | - | -
r_1407_7_rvs_complex_formation | KLMA_20485_folding [cell envelope] → r 1407 7 rvs complex [cytoplasm] | several | - | - | -
r_1408_6_fwd_complex_formation | KLMA_20485_folding [cell envelope] → r 1408 6 fwd complex [cytoplasm] | several | - | - | -
r_1408_6_rvs_complex_formation | KLMA_20485_folding [cell envelope] → r 1408 6 rvs complex [cytoplasm] | several | - | - | -
r_1409_7_fwd_complex_formation | KLMA_20485_folding [cell envelope] → r 1409 7 fwd complex [cytoplasm] | several | - | - | -
r_1409_7_rvs_complex_formation | KLMA_20485_folding [cell envelope] → r 1409 7 rvs complex [cytoplasm] | several | - | - | -
r_1410_4_fwd_complex_formation | KLMA_20485_folding [cell envelope] → r 1410 4 fwd complex [cytoplasm] | several | - | - | -
r_1410_4_rvs_complex_formation | KLMA_20485_folding [cell envelope] → r 1410 4 rvs complex [cytoplasm] | several | - | - | -
r_1411_4_fwd_complex_formation | KLMA_20485_folding [cell envelope] → r 1411 4 fwd complex [cytoplasm] | several | - | - | -
r_1411_4_rvs_complex_formation | KLMA_20485_folding [cell envelope] → r 1411 4 rvs complex [cytoplasm] | several | - | - | -
r_1412_6_fwd_complex_formation | KLMA_20485_folding [cell envelope] → r 1412 6 fwd complex [cytoplasm] | several | - | - | -
r_1412_6_rvs_complex_formation | KLMA_20485_folding [cell envelope] → r 1412 6 rvs complex [cytoplasm] | several | - | - | -
r_1413_6_fwd_complex_formation | KLMA_20485_folding [cell envelope] → r 1413 6 fwd complex [cytoplasm] | several | - | - | -
r_1413_6_rvs_complex_formation | KLMA_20485_folding [cell envelope] → r 1413 6 rvs complex [cytoplasm] | several | - | - | -
r_1418_9_fwd_complex_formation | KLMA_20485_folding [cell envelope] → r 1418 9 fwd complex [cytoplasm] | several | - | - | -
r_1418_9_rvs_complex_formation | KLMA_20485_folding [cell envelope] → r 1418 9 rvs complex [cytoplasm] | several | - | - | -
r_1419_7_fwd_complex_formation | KLMA_20485_folding [cell envelope] → r 1419 7 fwd complex [cytoplasm] | several | - | - | -
r_1419_7_rvs_complex_formation | KLMA_20485_folding [cell envelope] → r 1419 7 rvs complex [cytoplasm] | several | - | - | -
r_1424_9_fwd_complex_formation | KLMA_20485_folding [cell envelope] → r 1424 9 fwd complex [cytoplasm] | several | - | - | -
r_1424_9_rvs_complex_formation | KLMA_20485_folding [cell envelope] → r 1424 9 rvs complex [cytoplasm] | several | - | - | -
r_1425_15_fwd_complex_formation | KLMA_20485_folding [cell envelope] → r 1425 15 fwd complex [cytoplasm] | several | - | - | -
r_1425_15_rvs_complex_formation | KLMA_20485_folding [cell envelope] → r 1425 15 rvs complex [cytoplasm] | several | - | - | -
r_1429_6_fwd_complex_formation | KLMA_20485_folding [cell envelope] → r 1429 6 fwd complex [cytoplasm] | several | - | - | -
r_1429_6_rvs_complex_formation | KLMA_20485_folding [cell envelope] → r 1429 6 rvs complex [cytoplasm] | several | - | - | -
r_1430_7_fwd_complex_formation | KLMA_20485_folding [cell envelope] → r 1430 7 fwd complex [cytoplasm] | several | - | - | -
r_1430_7_rvs_complex_formation | KLMA_20485_folding [cell envelope] → r 1430 7 rvs complex [cytoplasm] | several | - | - | -
r_1431_7_fwd_complex_formation | KLMA_20485_folding [cell envelope] → r 1431 7 fwd complex [cytoplasm] | several | - | - | -
r_1431_7_rvs_complex_formation | KLMA_20485_folding [cell envelope] → r 1431 7 rvs complex [cytoplasm] | several | - | - | -
r_1433_6_fwd_complex_formation | KLMA_20485_folding [cell envelope] → r 1433 6 fwd complex [cytoplasm] | several | - | - | -
r_1433_6_rvs_complex_formation | KLMA_20485_folding [cell envelope] → r 1433 6 rvs complex [cytoplasm] | several | - | - | -
r_1437_6_fwd_complex_formation | KLMA_20485_folding [cell envelope] → r 1437 6 fwd complex [cytoplasm] | several | - | - | -
r_1437_6_rvs_complex_formation | KLMA_20485_folding [cell envelope] → r 1437 6 rvs complex [cytoplasm] | several | - | - | -
r_1442_7_fwd_complex_formation | KLMA_20485_folding [cell envelope] → r 1442 7 fwd complex [cytoplasm] | several | - | - | -
r_1442_7_rvs_complex_formation | KLMA_20485_folding [cell envelope] → r 1442 7 rvs complex [cytoplasm] | several | - | - | -
r_1444_6_fwd_complex_formation | KLMA_20485_folding [cell envelope] → r 1444 6 fwd complex [cytoplasm] | several | - | - | -
r_1444_6_rvs_complex_formation | KLMA_20485_folding [cell envelope] → r 1444 6 rvs complex [cytoplasm] | several | - | - | -
r_1445_6_fwd_complex_formation | KLMA_20485_folding [cell envelope] → r 1445 6 fwd complex [cytoplasm] | several | - | - | -
r_1445_6_rvs_complex_formation | KLMA_20485_folding [cell envelope] → r 1445 6 rvs complex [cytoplasm] | several | - | - | -
r_1446_2_fwd_complex_formation | KLMA_20485_folding [cell envelope] → r 1446 2 fwd complex [cytoplasm] | several | - | - | -
r_1446_2_rvs_complex_formation | KLMA_20485_folding [cell envelope] → r 1446 2 rvs complex [cytoplasm] | several | - | - | -
r_1448_6_fwd_complex_formation | KLMA_20485_folding [cell envelope] → r 1448 6 fwd complex [cytoplasm] | several | - | - | -
r_1448_6_rvs_complex_formation | KLMA_20485_folding [cell envelope] → r 1448 6 rvs complex [cytoplasm] | several | - | - | -
r_1449_7_fwd_complex_formation | KLMA_20485_folding [cell envelope] → r 1449 7 fwd complex [cytoplasm] | several | - | - | -
r_1449_7_rvs_complex_formation | KLMA_20485_folding [cell envelope] → r 1449 7 rvs complex [cytoplasm] | several | - | - | -
r_1452_17_fwd_complex_formation | KLMA_20485_folding [cell envelope] → r 1452 17 fwd complex [cytoplasm] | several | - | - | -
r_1452_17_rvs_complex_formation | KLMA_20485_folding [cell envelope] → r 1452 17 rvs complex [cytoplasm] | several | - | - | -
r_1455_13_fwd_complex_formation | KLMA_20485_folding [cell envelope] → r 1455 13 fwd complex [cytoplasm] | several | - | - | -
r_1455_13_rvs_complex_formation | KLMA_20485_folding [cell envelope] → r 1455 13 rvs complex [cytoplasm] | several | - | - | -
KLMA_20490 Signal peptidase | H2O [cytoplasm] + KLMA 20490 translocate 3 [cytoplasm] → KLMA_20490 [endoplasmic reticulum] + KLMA_20490_sp [endoplasmic reticulum] | several | - | - | -
KLMA_20490_ERNG_NG_OSTC_complex ER N-glycosylation | Glucose(3)Mannose(9)GlucoseNAc(2)-PP-dolichol [endoplasmic reticulum] + KLMA_20490 [endoplasmic reticulum] → dolichyl phosphate[endoplasmic reticulum] + KLMA_20490_G3M9 [endoplasmic reticulum] | several | - | - | -
KLMA_20490_export sp to cytosol | KLMA_20490_sp [endoplasmic reticulum] → KLMA 20490 sp [cytoplasm] | several | - | - | -
KLMA_20490_M9_Survaliancecplx formation of misfoled protein_Yos9p_Hrd1p_Hrd3p | 8 Ubiquitin for Transfer [cytoplasm] + KLMA_20490_M9_misf_G5 [endoplasmic reticulum] → 8 Ubiquitin [cytoplasm] + KLMA 20490 M9 misf G6 [cytoplasm] | several | - | - | -
KLMA 20490 M9 ERAD sec Dsk2p Rad23p Png1p Uba1p complex | KLMA 20490 M9 misf G6 [cytoplasm] → 2 N-acetyl-alpha-D-glucosamine 1-phosphate [cytoplasm] + 7 D-mannose [endoplasmic reticulum] + KLMA 20490 misfolding [cytoplasm] | several | - | - | -
KLMA 20490 M8 GNG G4 mature LDSV Arf1p Sec3p Sec5p Sec6p Sec8p Sec10p Sec15p Exo70p Exo84p Sec4p Chc1p Clc1p | H2O [cytoplasm] + GTP [cytoplasm] + KLMA 20490 M8 GNG G4 mature[Golgi] [Golgi] → H+ [cytoplasm] + phosphate [cytoplasm] + GDP [cytoplasm] + KLMA_20490_folding [cell envelope] | several | - | - | -
r_1320_6_complex_formation | KLMA_20490_folding [cell envelope] → r 1320 6 complex [cytoplasm] | several | - | - | -
r_1329_6_complex_formation | KLMA_20490_folding [cell envelope] → r 1329 6 complex [cytoplasm] | several | - | - | -
r_1351_6_complex_formation | KLMA_20490_folding [cell envelope] → r 1351 6 complex [cytoplasm] | several | - | - | -
r_1386_6_complex_formation | KLMA_20490_folding [cell envelope] → r 1386 6 complex [cytoplasm] | several | - | - | -
r_1387_6_complex_formation | KLMA_20490_folding [cell envelope] → r 1387 6 complex [cytoplasm] | several | - | - | -
KLMA_20505_Post_translation_PSTA_sec_BIP_NEFS_complex | 26 ATP [cytoplasm] + 26 H2O [cytoplasm] + KLMA 20505 translocate 3 [cytoplasm] → 26 H+ [cytoplasm] + 26 ADP [cytoplasm] + 26 phosphate [cytoplasm] + KLMA_20505 [endoplasmic reticulum] | several | - | - | -
KLMA_20505_Survaliancecplx formation of misfoled protein_Yos9p_Hrd1p_Hrd3p | 8 Ubiquitin for Transfer [cytoplasm] + KLMA_20505_misf_G5 [endoplasmic reticulum] → 8 Ubiquitin [cytoplasm] + KLMA 20505 misf G6 [cytoplasm] | several | - | - | -
KLMA 20505 mature LDSV Arf1p Sec3p Sec5p Sec6p Sec8p Sec10p Sec15p Exo70p Exo84p Sec4p Chc1p Clc1p | H2O [cytoplasm] + GTP [cytoplasm] + KLMA 20505 mature[Golgi] [Golgi] → H+ [cytoplasm] + phosphate [cytoplasm] + GDP [cytoplasm] + KLMA_20505_folding [cell envelope] | several | - | - | -
r_1708_3_fwd_complex_formation | KLMA_20505_folding [cell envelope] → r 1708 3 fwd complex [cytoplasm] | several | - | - | -
r_1708_3_rvs_complex_formation | KLMA_20505_folding [cell envelope] → r 1708 3 rvs complex [cytoplasm] | several | - | - | -
KLMA_20544_Post_translation_PSTA_sec_BIP_NEFS_complex | 15 ATP [cytoplasm] + 15 H2O [cytoplasm] + KLMA 20544 translocate 3 [cytoplasm] → 15 H+ [cytoplasm] + 15 ADP [cytoplasm] + 15 phosphate [cytoplasm] + KLMA_20544 [endoplasmic reticulum] | several | - | - | -
KLMA_20544_Survaliancecplx formation of misfoled protein_Yos9p_Hrd1p_Hrd3p | 8 Ubiquitin for Transfer [cytoplasm] + KLMA_20544_misf_G5 [endoplasmic reticulum] → 8 Ubiquitin [cytoplasm] + KLMA 20544 misf G6 [cytoplasm] | several | - | - | -
KLMA 20544 mature LDSV Arf1p Sec3p Sec5p Sec6p Sec8p Sec10p Sec15p Exo70p Exo84p Sec4p Chc1p Clc1p | H2O [cytoplasm] + GTP [cytoplasm] + KLMA 20544 mature[Golgi] [Golgi] → H+ [cytoplasm] + phosphate [cytoplasm] + GDP [cytoplasm] + KLMA_20544_folding [cell envelope] | several | - | - | -
r_1415_18_fwd_complex_formation | KLMA_20544_folding [cell envelope] → r 1415 18 fwd complex [cytoplasm] | several | - | - | -
r_1415_18_rvs_complex_formation | KLMA_20544_folding [cell envelope] → r 1415 18 rvs complex [cytoplasm] | several | - | - | -
r_1425_20_fwd_complex_formation | KLMA_20544_folding [cell envelope] → r 1425 20 fwd complex [cytoplasm] | several | - | - | -
r_1425_20_rvs_complex_formation | KLMA_20544_folding [cell envelope] → r 1425 20 rvs complex [cytoplasm] | several | - | - | -
r_1435_18_fwd_complex_formation | KLMA_20544_folding [cell envelope] → r 1435 18 fwd complex [cytoplasm] | several | - | - | -
r_1435_18_rvs_complex_formation | KLMA_20544_folding [cell envelope] → r 1435 18 rvs complex [cytoplasm] | several | - | - | -
r_1436_18_fwd_complex_formation | KLMA_20544_folding [cell envelope] → r 1436 18 fwd complex [cytoplasm] | several | - | - | -
r_1436_18_rvs_complex_formation | KLMA_20544_folding [cell envelope] → r 1436 18 rvs complex [cytoplasm] | several | - | - | -
r_1441_18_fwd_complex_formation | KLMA_20544_folding [cell envelope] → r 1441 18 fwd complex [cytoplasm] | several | - | - | -
r_1441_18_rvs_complex_formation | KLMA_20544_folding [cell envelope] → r 1441 18 rvs complex [cytoplasm] | several | - | - | -
r_1452_22_fwd_complex_formation | KLMA_20544_folding [cell envelope] → r 1452 22 fwd complex [cytoplasm] | several | - | - | -
r_1452_22_rvs_complex_formation | KLMA_20544_folding [cell envelope] → r 1452 22 rvs complex [cytoplasm] | several | - | - | -
r_1453_20_fwd_complex_formation | KLMA_20544_folding [cell envelope] → r 1453 20 fwd complex [cytoplasm] | several | - | - | -
r_1453_20_rvs_complex_formation | KLMA_20544_folding [cell envelope] → r 1453 20 rvs complex [cytoplasm] | several | - | - | -
r_1455_18_fwd_complex_formation | KLMA_20544_folding [cell envelope] → r 1455 18 fwd complex [cytoplasm] | several | - | - | -
r_1455_18_rvs_complex_formation | KLMA_20544_folding [cell envelope] → r 1455 18 rvs complex [cytoplasm] | several | - | - | -
r_1457_16_fwd_complex_formation | KLMA_20544_folding [cell envelope] → r 1457 16 fwd complex [cytoplasm] | several | - | - | -
r_1457_16_rvs_complex_formation | KLMA_20544_folding [cell envelope] → r 1457 16 rvs complex [cytoplasm] | several | - | - | -
r_1458_21_fwd_complex_formation | KLMA_20544_folding [cell envelope] → r 1458 21 fwd complex [cytoplasm] | several | - | - | -
r_1458_21_rvs_complex_formation | KLMA_20544_folding [cell envelope] → r 1458 21 rvs complex [cytoplasm] | several | - | - | -
r_1459_21_fwd_complex_formation | KLMA_20544_folding [cell envelope] → r 1459 21 fwd complex [cytoplasm] | several | - | - | -
r_1459_21_rvs_complex_formation | KLMA_20544_folding [cell envelope] → r 1459 21 rvs complex [cytoplasm] | several | - | - | -
r_1460_26_fwd_complex_formation | KLMA_20544_folding [cell envelope] → r 1460 26 fwd complex [cytoplasm] | several | - | - | -
r_1460_26_rvs_complex_formation | KLMA_20544_folding [cell envelope] → r 1460 26 rvs complex [cytoplasm] | several | - | - | -
r_1464_27_fwd_complex_formation | KLMA_20544_folding [cell envelope] → r 1464 27 fwd complex [cytoplasm] | several | - | - | -
r_1464_27_rvs_complex_formation | KLMA_20544_folding [cell envelope] → r 1464 27 rvs complex [cytoplasm] | several | - | - | -
r_1465_20_fwd_complex_formation | KLMA_20544_folding [cell envelope] → r 1465 20 fwd complex [cytoplasm] | several | - | - | -
r_1465_20_rvs_complex_formation | KLMA_20544_folding [cell envelope] → r 1465 20 rvs complex [cytoplasm] | several | - | - | -
r_1467_19_fwd_complex_formation | KLMA_20544_folding [cell envelope] → r 1467 19 fwd complex [cytoplasm] | several | - | - | -
r_1467_19_rvs_complex_formation | KLMA_20544_folding [cell envelope] → r 1467 19 rvs complex [cytoplasm] | several | - | - | -
r_1468_20_fwd_complex_formation | KLMA_20544_folding [cell envelope] → r 1468 20 fwd complex [cytoplasm] | several | - | - | -
r_1468_20_rvs_complex_formation | KLMA_20544_folding [cell envelope] → r 1468 20 rvs complex [cytoplasm] | several | - | - | -
r_1469_20_fwd_complex_formation | KLMA_20544_folding [cell envelope] → r 1469 20 fwd complex [cytoplasm] | several | - | - | -
r_1469_20_rvs_complex_formation | KLMA_20544_folding [cell envelope] → r 1469 20 rvs complex [cytoplasm] | several | - | - | -
r_1471_21_fwd_complex_formation | KLMA_20544_folding [cell envelope] → r 1471 21 fwd complex [cytoplasm] | several | - | - | -
r_1471_21_rvs_complex_formation | KLMA_20544_folding [cell envelope] → r 1471 21 rvs complex [cytoplasm] | several | - | - | -
r_1472_21_fwd_complex_formation | KLMA_20544_folding [cell envelope] → r 1472 21 fwd complex [cytoplasm] | several | - | - | -
r_1472_21_rvs_complex_formation | KLMA_20544_folding [cell envelope] → r 1472 21 rvs complex [cytoplasm] | several | - | - | -
r_1473_21_fwd_complex_formation | KLMA_20544_folding [cell envelope] → r 1473 21 fwd complex [cytoplasm] | several | - | - | -
r_1473_21_rvs_complex_formation | KLMA_20544_folding [cell envelope] → r 1473 21 rvs complex [cytoplasm] | several | - | - | -
r_1474_21_fwd_complex_formation | KLMA_20544_folding [cell envelope] → r 1474 21 fwd complex [cytoplasm] | several | - | - | -
r_1474_21_rvs_complex_formation | KLMA_20544_folding [cell envelope] → r 1474 21 rvs complex [cytoplasm] | several | - | - | -
r_1475_20_fwd_complex_formation | KLMA_20544_folding [cell envelope] → r 1475 20 fwd complex [cytoplasm] | several | - | - | -
r_1475_20_rvs_complex_formation | KLMA_20544_folding [cell envelope] → r 1475 20 rvs complex [cytoplasm] | several | - | - | -
r_1478_24_fwd_complex_formation | KLMA_20544_folding [cell envelope] → r 1478 24 fwd complex [cytoplasm] | several | - | - | -
r_1478_24_rvs_complex_formation | KLMA_20544_folding [cell envelope] → r 1478 24 rvs complex [cytoplasm] | several | - | - | -
r_1479_18_fwd_complex_formation | KLMA_20544_folding [cell envelope] → r 1479 18 fwd complex [cytoplasm] | several | - | - | -
r_1479_18_rvs_complex_formation | KLMA_20544_folding [cell envelope] → r 1479 18 rvs complex [cytoplasm] | several | - | - | -
r_1487_3_fwd_complex_formation | KLMA_20544_folding [cell envelope] → r 1487 3 fwd complex [cytoplasm] | several | - | - | -
r_1487_3_rvs_complex_formation | KLMA_20544_folding [cell envelope] → r 1487 3 rvs complex [cytoplasm] | several | - | - | -
KLMA_20551 Signal peptidase | H2O [cytoplasm] + KLMA 20551 translocate 3 [cytoplasm] → KLMA_20551 [endoplasmic reticulum] + KLMA_20551_sp [endoplasmic reticulum] | several | - | - | -
KLMA_20551_ERNG_NG_OSTC_complex ER N-glycosylation | Glucose(3)Mannose(9)GlucoseNAc(2)-PP-dolichol [endoplasmic reticulum] + KLMA_20551 [endoplasmic reticulum] → dolichyl phosphate[endoplasmic reticulum] + KLMA_20551_G3M9 [endoplasmic reticulum] | several | - | - | -
KLMA_20551_export sp to cytosol | KLMA_20551_sp [endoplasmic reticulum] → KLMA 20551 sp [cytoplasm] | several | - | - | -
KLMA 20551 M9 ERADM sec Sbh1p Sss1p Ssh1p Cdc48p Ubx2p Ufd1p Npl4p complex | 8 Ubiquitin for Transfer [cytoplasm] + KLMA_20551_M9_misf_G5 [endoplasmic reticulum] → 8 Ubiquitin [cytoplasm] + KLMA 20551 M9 misf G6 [cytoplasm] | several | - | - | -
KLMA 20551 M9 ERAD sec Dsk2p Rad23p Png1p Uba1p complex | KLMA 20551 M9 misf G6 [cytoplasm] → 2 N-acetyl-alpha-D-glucosamine 1-phosphate [cytoplasm] + 7 D-mannose [endoplasmic reticulum] + KLMA 20551 misfolding [cytoplasm] | several | - | - | -
KLMA 20551 M8 GNG G4 mature GLER COPI formation Arf1p Gea1p Gea2p Rer1p Erd2p Cop1p Sec26p Sec27p Sec21p Ret2p Sec28p Ret3p | 2 H2O [cytoplasm] + 2 GTP [cytoplasm] + KLMA 20551 M8 GNG G4 mature[Golgi] [Golgi] → 2 H+ [cytoplasm] + 2 phosphate [cytoplasm] + 2 GDP [cytoplasm] + KLMA 20551 M8 GNG G4 mature COPI G1 [cytoplasm] | several | - | - | -
KLMA 20551 M8 GNG G4 mature GLER COPI uncoating and fission Rer1p Ret2p Cop1p Sec27p Sec21p Bet1p | KLMA 20551 M8 GNG G4 mature COPI G1 [cytoplasm] → KLMA_20551_mature [endoplasmic reticulum] | several | - | - | -
Importing KLMA_20559 into m | KLMA 20559 peptide [cytoplasm] → KLMA 20559 peptide [mitochondrion] | several | - | - | -
export KLMA_20559 subunit from m | KLMA 20559 subunit [mitochondrion] → KLMA 20559 subunit [cytoplasm] | several | - | - | -
Importing KLMA_20568 into m | KLMA 20568 peptide [cytoplasm] → KLMA 20568 peptide [mitochondrion] | several | - | - | -
export KLMA_20568 subunit from m | KLMA 20568 subunit [mitochondrion] → KLMA 20568 subunit [cytoplasm] | several | - | - | -
Importing KLMA_20575 into m | KLMA 20575 peptide [cytoplasm] → KLMA 20575 peptide [mitochondrion] | several | - | - | -
export KLMA_20575 subunit from m | KLMA 20575 subunit [mitochondrion] → KLMA 20575 subunit [cytoplasm] | several | - | - | -
KLMA_20580_Post_translation_PSTA_sec_BIP_NEFS_complex | 15 ATP [cytoplasm] + 15 H2O [cytoplasm] + KLMA 20580 translocate 3 [cytoplasm] → 15 H+ [cytoplasm] + 15 ADP [cytoplasm] + 15 phosphate [cytoplasm] + KLMA_20580 [endoplasmic reticulum] | several | - | - | -
KLMA_20580_Survaliancecplx formation of misfoled protein_Yos9p_Hrd1p_Hrd3p | 8 Ubiquitin for Transfer [cytoplasm] + KLMA_20580_misf_G5 [endoplasmic reticulum] → 8 Ubiquitin [cytoplasm] + KLMA 20580 misf G6 [cytoplasm] | several | - | - | -
KLMA 20580 mature LDSV Arf1p Sec3p Sec5p Sec6p Sec8p Sec10p Sec15p Exo70p Exo84p Sec4p Chc1p Clc1p | H2O [cytoplasm] + GTP [cytoplasm] + KLMA 20580 mature[Golgi] [Golgi] → H+ [cytoplasm] + phosphate [cytoplasm] + GDP [cytoplasm] + KLMA_20580_folding [cell envelope] | several | - | - | -
r_1321_12_fwd_complex_formation | KLMA_20580_folding [cell envelope] → r 1321 12 fwd complex [cytoplasm] | several | - | - | -
r_1321_12_rvs_complex_formation | KLMA_20580_folding [cell envelope] → r 1321 12 rvs complex [cytoplasm] | several | - | - | -
r_1323_12_fwd_complex_formation | KLMA_20580_folding [cell envelope] → r 1323 12 fwd complex [cytoplasm] | several | - | - | -
r_1323_12_rvs_complex_formation | KLMA_20580_folding [cell envelope] → r 1323 12 rvs complex [cytoplasm] | several | - | - | -
r_1324_12_fwd_complex_formation | KLMA_20580_folding [cell envelope] → r 1324 12 fwd complex [cytoplasm] | several | - | - | -
r_1324_12_rvs_complex_formation | KLMA_20580_folding [cell envelope] → r 1324 12 rvs complex [cytoplasm] | several | - | - | -
r_1326_10_fwd_complex_formation | KLMA_20580_folding [cell envelope] → r 1326 10 fwd complex [cytoplasm] | several | - | - | -
r_1326_10_rvs_complex_formation | KLMA_20580_folding [cell envelope] → r 1326 10 rvs complex [cytoplasm] | several | - | - | -
r_1331_12_fwd_complex_formation | KLMA_20580_folding [cell envelope] → r 1331 12 fwd complex [cytoplasm] | several | - | - | -
r_1331_12_rvs_complex_formation | KLMA_20580_folding [cell envelope] → r 1331 12 rvs complex [cytoplasm] | several | - | - | -
r_1334_12_fwd_complex_formation | KLMA_20580_folding [cell envelope] → r 1334 12 fwd complex [cytoplasm] | several | - | - | -
r_1334_12_rvs_complex_formation | KLMA_20580_folding [cell envelope] → r 1334 12 rvs complex [cytoplasm] | several | - | - | -
r_1335_12_fwd_complex_formation | KLMA_20580_folding [cell envelope] → r 1335 12 fwd complex [cytoplasm] | several | - | - | -
r_1335_12_rvs_complex_formation | KLMA_20580_folding [cell envelope] → r 1335 12 rvs complex [cytoplasm] | several | - | - | -
r_1336_12_fwd_complex_formation | KLMA_20580_folding [cell envelope] → r 1336 12 fwd complex [cytoplasm] | several | - | - | -
r_1336_12_rvs_complex_formation | KLMA_20580_folding [cell envelope] → r 1336 12 rvs complex [cytoplasm] | several | - | - | -
r_1337_12_fwd_complex_formation | KLMA_20580_folding [cell envelope] → r 1337 12 fwd complex [cytoplasm] | several | - | - | -
r_1337_12_rvs_complex_formation | KLMA_20580_folding [cell envelope] → r 1337 12 rvs complex [cytoplasm] | several | - | - | -
r_1338_12_fwd_complex_formation | KLMA_20580_folding [cell envelope] → r 1338 12 fwd complex [cytoplasm] | several | - | - | -
r_1338_12_rvs_complex_formation | KLMA_20580_folding [cell envelope] → r 1338 12 rvs complex [cytoplasm] | several | - | - | -
r_1339_12_fwd_complex_formation | KLMA_20580_folding [cell envelope] → r 1339 12 fwd complex [cytoplasm] | several | - | - | -
r_1339_12_rvs_complex_formation | KLMA_20580_folding [cell envelope] → r 1339 12 rvs complex [cytoplasm] | several | - | - | -
r_1343_12_fwd_complex_formation | KLMA_20580_folding [cell envelope] → r 1343 12 fwd complex [cytoplasm] | several | - | - | -
r_1343_12_rvs_complex_formation | KLMA_20580_folding [cell envelope] → r 1343 12 rvs complex [cytoplasm] | several | - | - | -
r_1344_12_fwd_complex_formation | KLMA_20580_folding [cell envelope] → r 1344 12 fwd complex [cytoplasm] | several | - | - | -
r_1344_12_rvs_complex_formation | KLMA_20580_folding [cell envelope] → r 1344 12 rvs complex [cytoplasm] | several | - | - | -
r_1350_12_fwd_complex_formation | KLMA_20580_folding [cell envelope] → r 1350 12 fwd complex [cytoplasm] | several | - | - | -
r_1350_12_rvs_complex_formation | KLMA_20580_folding [cell envelope] → r 1350 12 rvs complex [cytoplasm] | several | - | - | -
r_1355_12_fwd_complex_formation | KLMA_20580_folding [cell envelope] → r 1355 12 fwd complex [cytoplasm] | several | - | - | -
r_1355_12_rvs_complex_formation | KLMA_20580_folding [cell envelope] → r 1355 12 rvs complex [cytoplasm] | several | - | - | -
r_1380_11_fwd_complex_formation | KLMA_20580_folding [cell envelope] → r 1380 11 fwd complex [cytoplasm] | several | - | - | -
r_1380_11_rvs_complex_formation | KLMA_20580_folding [cell envelope] → r 1380 11 rvs complex [cytoplasm] | several | - | - | -
r_1381_11_fwd_complex_formation | KLMA_20580_folding [cell envelope] → r 1381 11 fwd complex [cytoplasm] | several | - | - | -
r_1381_11_rvs_complex_formation | KLMA_20580_folding [cell envelope] → r 1381 11 rvs complex [cytoplasm] | several | - | - | -
r_1382_13_fwd_complex_formation | KLMA_20580_folding [cell envelope] → r 1382 13 fwd complex [cytoplasm] | several | - | - | -
r_1382_13_rvs_complex_formation | KLMA_20580_folding [cell envelope] → r 1382 13 rvs complex [cytoplasm] | several | - | - | -
r_1390_12_fwd_complex_formation | KLMA_20580_folding [cell envelope] → r 1390 12 fwd complex [cytoplasm] | several | - | - | -
r_1390_12_rvs_complex_formation | KLMA_20580_folding [cell envelope] → r 1390 12 rvs complex [cytoplasm] | several | - | - | -
r_1392_11_fwd_complex_formation | KLMA_20580_folding [cell envelope] → r 1392 11 fwd complex [cytoplasm] | several | - | - | -
r_1392_11_rvs_complex_formation | KLMA_20580_folding [cell envelope] → r 1392 11 rvs complex [cytoplasm] | several | - | - | -
r_1395_10_fwd_complex_formation | KLMA_20580_folding [cell envelope] → r 1395 10 fwd complex [cytoplasm] | several | - | - | -
r_1395_10_rvs_complex_formation | KLMA_20580_folding [cell envelope] → r 1395 10 rvs complex [cytoplasm] | several | - | - | -
r_1398_12_fwd_complex_formation | KLMA_20580_folding [cell envelope] → r 1398 12 fwd complex [cytoplasm] | several | - | - | -
r_1398_12_rvs_complex_formation | KLMA_20580_folding [cell envelope] → r 1398 12 rvs complex [cytoplasm] | several | - | - | -
r_1421_fwd_complex_formation | KLMA_20580_folding [cell envelope] → r 1421 fwd complex [cytoplasm] | several | - | - | -
r_1421_rvs_complex_formation | KLMA_20580_folding [cell envelope] → r 1421 rvs complex [cytoplasm] | several | - | - | -
r_1426_11_fwd_complex_formation | KLMA_20580_folding [cell envelope] → r 1426 11 fwd complex [cytoplasm] | several | - | - | -
r_1426_11_rvs_complex_formation | KLMA_20580_folding [cell envelope] → r 1426 11 rvs complex [cytoplasm] | several | - | - | -
r_1434_11_fwd_complex_formation | KLMA_20580_folding [cell envelope] → r 1434 11 fwd complex [cytoplasm] | several | - | - | -
r_1434_11_rvs_complex_formation | KLMA_20580_folding [cell envelope] → r 1434 11 rvs complex [cytoplasm] | several | - | - | -
KLMA_20586_Post_translation_PSTA_sec_BIP_NEFS_complex | 8 ATP [cytoplasm] + 8 H2O [cytoplasm] + KLMA 20586 translocate 3 [cytoplasm] → 8 H+ [cytoplasm] + 8 ADP [cytoplasm] + 8 phosphate [cytoplasm] + KLMA_20586 [endoplasmic reticulum] | several | - | - | -
KLMA_20586_Survaliancecplx formation of misfoled protein_Yos9p_Hrd1p_Hrd3p | 8 Ubiquitin for Transfer [cytoplasm] + KLMA_20586_misf_G5 [endoplasmic reticulum] → 8 Ubiquitin [cytoplasm] + KLMA 20586 misf G6 [cytoplasm] | several | - | - | -
KLMA 20586 mature LDSV Arf1p Sec3p Sec5p Sec6p Sec8p Sec10p Sec15p Exo70p Exo84p Sec4p Chc1p Clc1p | H2O [cytoplasm] + GTP [cytoplasm] + KLMA 20586 mature[Golgi] [Golgi] → H+ [cytoplasm] + phosphate [cytoplasm] + GDP [cytoplasm] + KLMA_20586_folding [cell envelope] | several | - | - | -
r_1554_4_fwd_complex_formation | KLMA_20586_folding [cell envelope] → r 1554 4 fwd complex [cytoplasm] | several | - | - | -
r_1554_4_rvs_complex_formation | KLMA_20586_folding [cell envelope] → r 1554 4 rvs complex [cytoplasm] | several | - | - | -
r_1563_4_fwd_complex_formation | KLMA_20586_folding [cell envelope] → r 1563 4 fwd complex [cytoplasm] | several | - | - | -
r_1563_4_rvs_complex_formation | KLMA_20586_folding [cell envelope] → r 1563 4 rvs complex [cytoplasm] | several | - | - | -
KLMA_20587_Post_translation_PSTA_sec_BIP_NEFS_complex | 7 ATP [cytoplasm] + 7 H2O [cytoplasm] + KLMA 20587 translocate 3 [cytoplasm] → 7 H+ [cytoplasm] + 7 ADP [cytoplasm] + 7 phosphate [cytoplasm] + KLMA_20587 [endoplasmic reticulum] | several | - | - | -
KLMA_20587_Survaliancecplx formation of misfoled protein_Yos9p_Hrd1p_Hrd3p | 8 Ubiquitin for Transfer [cytoplasm] + KLMA_20587_misf_G5 [endoplasmic reticulum] → 8 Ubiquitin [cytoplasm] + KLMA 20587 misf G6 [cytoplasm] | several | - | - | -
KLMA 20587 mature LDSV Arf1p Sec3p Sec5p Sec6p Sec8p Sec10p Sec15p Exo70p Exo84p Sec4p Chc1p Clc1p | H2O [cytoplasm] + GTP [cytoplasm] + KLMA 20587 mature[Golgi] [Golgi] → H+ [cytoplasm] + phosphate [cytoplasm] + GDP [cytoplasm] + KLMA_20587_folding [cell envelope] | several | - | - | -
r_1554_5_fwd_complex_formation | KLMA_20587_folding [cell envelope] → r 1554 5 fwd complex [cytoplasm] | several | - | - | -
r_1554_5_rvs_complex_formation | KLMA_20587_folding [cell envelope] → r 1554 5 rvs complex [cytoplasm] | several | - | - | -
r_1563_5_fwd_complex_formation | KLMA_20587_folding [cell envelope] → r 1563 5 fwd complex [cytoplasm] | several | - | - | -
r_1563_5_rvs_complex_formation | KLMA_20587_folding [cell envelope] → r 1563 5 rvs complex [cytoplasm] | several | - | - | -
KLMA_20592_Post_translation_PSTA_sec_BIP_NEFS_complex | 9 ATP [cytoplasm] + 9 H2O [cytoplasm] + KLMA 20592 translocate 3 [cytoplasm] → 9 H+ [cytoplasm] + 9 ADP [cytoplasm] + 9 phosphate [cytoplasm] + KLMA_20592 [endoplasmic reticulum] | several | - | - | -
KLMA_20592_Survaliancecplx formation of misfoled protein_Yos9p_Hrd1p_Hrd3p | 8 Ubiquitin for Transfer [cytoplasm] + KLMA_20592_misf_G5 [endoplasmic reticulum] → 8 Ubiquitin [cytoplasm] + KLMA 20592 misf G6 [cytoplasm] | several | - | - | -
KLMA 20592 mature LDSV Arf1p Sec3p Sec5p Sec6p Sec8p Sec10p Sec15p Exo70p Exo84p Sec4p Chc1p Clc1p | H2O [cytoplasm] + GTP [cytoplasm] + KLMA 20592 mature[Golgi] [Golgi] → H+ [cytoplasm] + phosphate [cytoplasm] + GDP [cytoplasm] + KLMA_20592_folding [cell envelope] | several | - | - | -
r_1407_8_fwd_complex_formation | KLMA_20592_folding [cell envelope] → r 1407 8 fwd complex [cytoplasm] | several | - | - | -
r_1407_8_rvs_complex_formation | KLMA_20592_folding [cell envelope] → r 1407 8 rvs complex [cytoplasm] | several | - | - | -
r_1409_8_fwd_complex_formation | KLMA_20592_folding [cell envelope] → r 1409 8 fwd complex [cytoplasm] | several | - | - | -
r_1409_8_rvs_complex_formation | KLMA_20592_folding [cell envelope] → r 1409 8 rvs complex [cytoplasm] | several | - | - | -
r_1416_6_fwd_complex_formation | KLMA_20592_folding [cell envelope] → r 1416 6 fwd complex [cytoplasm] | several | - | - | -
r_1416_6_rvs_complex_formation | KLMA_20592_folding [cell envelope] → r 1416 6 rvs complex [cytoplasm] | several | - | - | -
r_1418_10_fwd_complex_formation | KLMA_20592_folding [cell envelope] → r 1418 10 fwd complex [cytoplasm] | several | - | - | -
r_1418_10_rvs_complex_formation | KLMA_20592_folding [cell envelope] → r 1418 10 rvs complex [cytoplasm] | several | - | - | -
r_1419_8_fwd_complex_formation | KLMA_20592_folding [cell envelope] → r 1419 8 fwd complex [cytoplasm] | several | - | - | -
r_1419_8_rvs_complex_formation | KLMA_20592_folding [cell envelope] → r 1419 8 rvs complex [cytoplasm] | several | - | - | -
r_1423_8_fwd_complex_formation | KLMA_20592_folding [cell envelope] → r 1423 8 fwd complex [cytoplasm] | several | - | - | -
r_1423_8_rvs_complex_formation | KLMA_20592_folding [cell envelope] → r 1423 8 rvs complex [cytoplasm] | several | - | - | -
r_1424_10_fwd_complex_formation | KLMA_20592_folding [cell envelope] → r 1424 10 fwd complex [cytoplasm] | several | - | - | -
r_1424_10_rvs_complex_formation | KLMA_20592_folding [cell envelope] → r 1424 10 rvs complex [cytoplasm] | several | - | - | -
r_1425_16_fwd_complex_formation | KLMA_20592_folding [cell envelope] → r 1425 16 fwd complex [cytoplasm] | several | - | - | -
r_1425_16_rvs_complex_formation | KLMA_20592_folding [cell envelope] → r 1425 16 rvs complex [cytoplasm] | several | - | - | -
r_1428_3_fwd_complex_formation | KLMA_20592_folding [cell envelope] → r 1428 3 fwd complex [cytoplasm] | several | - | - | -
r_1428_3_rvs_complex_formation | KLMA_20592_folding [cell envelope] → r 1428 3 rvs complex [cytoplasm] | several | - | - | -
r_1430_8_fwd_complex_formation | KLMA_20592_folding [cell envelope] → r 1430 8 fwd complex [cytoplasm] | several | - | - | -
r_1430_8_rvs_complex_formation | KLMA_20592_folding [cell envelope] → r 1430 8 rvs complex [cytoplasm] | several | - | - | -
r_1431_8_fwd_complex_formation | KLMA_20592_folding [cell envelope] → r 1431 8 fwd complex [cytoplasm] | several | - | - | -
r_1431_8_rvs_complex_formation | KLMA_20592_folding [cell envelope] → r 1431 8 rvs complex [cytoplasm] | several | - | - | -
r_1432_6_fwd_complex_formation | KLMA_20592_folding [cell envelope] → r 1432 6 fwd complex [cytoplasm] | several | - | - | -
r_1432_6_rvs_complex_formation | KLMA_20592_folding [cell envelope] → r 1432 6 rvs complex [cytoplasm] | several | - | - | -
r_1433_7_fwd_complex_formation | KLMA_20592_folding [cell envelope] → r 1433 7 fwd complex [cytoplasm] | several | - | - | -
r_1433_7_rvs_complex_formation | KLMA_20592_folding [cell envelope] → r 1433 7 rvs complex [cytoplasm] | several | - | - | -
r_1437_7_fwd_complex_formation | KLMA_20592_folding [cell envelope] → r 1437 7 fwd complex [cytoplasm] | several | - | - | -
r_1437_7_rvs_complex_formation | KLMA_20592_folding [cell envelope] → r 1437 7 rvs complex [cytoplasm] | several | - | - | -
r_1438_3_fwd_complex_formation | KLMA_20592_folding [cell envelope] → r 1438 3 fwd complex [cytoplasm] | several | - | - | -
r_1438_3_rvs_complex_formation | KLMA_20592_folding [cell envelope] → r 1438 3 rvs complex [cytoplasm] | several | - | - | -